Vitamin B6 metabolism in Enterobacter cloacae EcWSU1
Subsystem of AGORA2 Enterobacter cloacae EcWSU1, a genome-scale metabolic model of Enterobacter cloacae EcWSU1, version 2.01. It holds 15 reactions and 20 genes.

reaction | equation | compartment | EC | gene rule | PMID
Erythrose 4-phosphate dehydrogenase | D-Erythrose 4-phosphate + H2O + NAD+ <=> 4-Phospho-D-erythronate + 2 H+ + NADH | cytosol | 1.2.1.72 | 1045856.3.1706.peg or 1045856.3.2037.peg or 1045856.3.2643.peg | -
Erythronate 4-phosphate (4per) dehydrogenase | 4-Phospho-D-erythronate + NAD+ <=> H+ + NADH + 2-Oxo-3-hydroxy-4-phosphobutanoate | cytosol | 1.1.1.290 | 1045856.3.3123_3.peg or 1045856.3.3614_4.peg or 1045856.3.4180_4.peg | -
O-Phospho-4-hydroxy-L-threonine:2-oxoglutarate aminotransferase | L-glutamate + 2-Oxo-3-hydroxy-4-phosphobutanoate <=> 2-Oxoglutarate + O-Phospho-4-hydroxy-L-threonine | cytosol | 2.6.1.52 | 1045856.3.1444.peg | -
4-Hydroxy-L-threonine synthase | H2O + O-Phospho-4-hydroxy-L-threonine => 4-Hydroxy-L-threonine + phosphate | cytosol | 4.2.3.1 | g.23417.CDS.145 | -
Pyridoxine 5-phosphate synthase | 1-deoxy-D-xylulose 5-phosphate + NAD+ + O-Phospho-4-hydroxy-L-threonine => CO2 + 2 H2O + H+ + NADH + Pyridoxine 5-phosphate + phosphate | cytosol | 2.6.99.2 | 1045856.3.peg.3297 | -
Pyridoxine 5-Phosphate Oxidase | O2 + Pyridoxine 5-phosphate => Hydrogen peroxide + Pyridoxal 5-phosphate | cytosol | 1.4.3.5 | 1045856.3.1859.peg | -
Pyridoxal 5-Phosphate Phosphatase | H2O + Pyridoxal 5-phosphate => phosphate + Pyridoxal | cytosol | 3.1.3.74 | 1045856.3.1268_16.peg | -
Pyridoxal Kinase | ATP + Pyridoxal => ADP + H+ + Pyridoxal 5-phosphate | cytosol | 2.7.1.35 | 1045856.3.1861_11.peg or 1045856.3.3176_11.peg | -
pyridoxine 5-phosphate oxidase (anaerboic | NAD+ + Pyridoxine 5-phosphate => H+ + NADH + Pyridoxal 5-phosphate | cytosol | 1.4.3.5 | 1045856.3.peg.1859 | -
NAD-dependent threonine 4-phosphate dehydrogenase | NAD+ + O-Phospho-4-hydroxy-L-threonine <=> 2-Amino-3-oxo-4-phosphonooxybutyrate + H+ + NADH | cytosol | 1.1.1.262 | 1045856.3.651_6.peg | -
4-hydroxythreonine-4-phosphate dehydrogenase | 2-Amino-3-oxo-4-phosphonooxybutyrate + H+ => 3-Amino-2-oxopropyl phosphate + CO2 | cytosol | 1.1.1.262 | g.23417.CDS.202 | -
pyridoxine 5-phosphate synthase | 3-Amino-2-oxopropyl phosphate + 1-deoxy-D-xylulose 5-phosphate => 2 H2O + H+ + Pyridoxine 5-phosphate + phosphate | cytosol | 2.6.99.2 | 1045856.3.3297.peg | -
Pyridoxamine Kinase | ATP + Pyridoxamine => ADP + H+ + Pyridoxamine 5-phosphate | cytosol | 2.7.1.35 | (g.23417.CDS.3808 or g.23417.CDS.1412) or g.23417.CDS.52 | -
Pyridoxamine 5-Phosphate Oxidase | H2O + O2 + Pyridoxamine 5-phosphate => Hydrogen peroxide + Ammonium + Pyridoxal 5-phosphate | cytosol | 1.4.3.5 | 1045856.3.peg.1859 | -
Pyridoxine Kinase | ATP + Pyridoxine => ADP + H+ + Pyridoxine 5-phosphate | cytosol | 2.7.1.35 | (g.23417.CDS.3808 or g.23417.CDS.1412) or g.23417.CDS.52 | -

Genes: g.23417.CDS.145, g.23417.CDS.202, 1045856.3.1706.peg, 1045856.3.2037.peg, 1045856.3.2643.peg, 1045856.3.1444.peg, 1045856.3.1859.peg, 1045856.3.peg.1859, 1045856.3.peg.3297, 1045856.3.3297.peg, 1045856.3.3123_3.peg, 1045856.3.3614_4.peg, 1045856.3.4180_4.peg, 1045856.3.651_6.peg, g.23417.CDS.3808, g.23417.CDS.1412, g.23417.CDS.52, 1045856.3.1861_11.peg, 1045856.3.3176_11.peg, 1045856.3.1268_16.peg